Path2Models BMID000000142445: Purine metabolism
Organism: Candidatus Moranella endobia PCVAL
19 reactions and 19 genes.
The model assigns no subsystems; reactions are grouped by the KEGG pathway of their KEGG reaction, so a group may be only a fragment of its pathway. Arrows are two-way because the pipeline did not curate directions.

1. ATP:pyruvate 2-O-phosphotransferase, EC 2.7.1.40
   pyruvate + ATP ⇌ H(+) + ADP + phosphoenolpyruvate  (intracellular)
   Genes: MPC_442

2. GTP:pyruvate 2-O-phosphotransferase, EC 2.7.1.40
   H(+) + pyruvate + GTP ⇌ H(+) + GDP(2-) + phosphoenolpyruvate  (intracellular)
   Genes: MPC_442

3. 2'-Deoxyguanosine 5'-diphosphate:oxidized-thioredoxin 2'-oxidoreductase, EC 1.17.4.1
   thioredoxin + GDP(2-) ⇌ thioredoxin disulfide + H2O + dGDP  (intracellular)
   Genes: MPC_290 or MPC_291

4. dGTP:pyruvate 2-O-phosphotransferase, EC 2.7.1.40
   pyruvate + dGTP(3-) ⇌ H(+) + dGDP + phosphoenolpyruvate  (intracellular)
   Genes: MPC_442

5. ATP:dGDP phosphotransferase, EC 2.7.4.6
   H(+) + ATP + dGDP ⇌ dGTP(3-) + ADP  (intracellular)
   Genes: MPC_442

6. Deoxyguanosine 5'-triphosphate:DNA deoxynucleotidyltransferase (DNA-directed), EC 2.7.7.7
   diphosphate(3-) + DNA ⇌ dGTP(3-) + DNA  (intracellular)
   Genes: MPC_032 or MPC_099 or MPC_173 or MPC_286 or MPC_325 or MPC_369 or MPC_444 or MPC_448 or MPC_460

7. Deoxyadenosine 5'-triphosphate:DNA deoxynucleotidyltransferase (DNA-directed), EC 2.7.7.7
   diphosphate(3-) + DNA ⇌ dATP + DNA  (intracellular)
   Genes: MPC_032 or MPC_099 or MPC_173 or MPC_286 or MPC_325 or MPC_369 or MPC_444 or MPC_448 or MPC_460

8. dATP:pyruvate 2-O-phosphotransferase, EC 2.7.1.40
   pyruvate + dATP ⇌ H(+) + dADP + phosphoenolpyruvate  (intracellular)
   Genes: MPC_442

9. 2'-Deoxyadenosine 5'-diphosphate:oxidized-thioredoxin 2'-oxidoreductase, EC 1.17.4.1
   thioredoxin + ADP ⇌ thioredoxin disulfide + H2O + dADP  (intracellular)
   Genes: MPC_290 or MPC_291

10. ATP:dAMP phosphotransferase, EC 2.7.4.11, 2.7.4.3
   dADP + ADP ⇌ ATP + dAMP  (intracellular)
   Genes: MPC_370

11. ATP:dADP phosphotransferase, EC 2.7.4.6
   ATP + dADP ⇌ dATP + ADP  (intracellular)
   Genes: MPC_442

12. polyribonucleotide:phosphate guanylyltransferase, EC 2.7.7.8
   A 3'-phosphopolynucleotide + phosphate ⇌ GDP(2-) + A 3'-phosphopolynucleotide  (intracellular)
   Genes: MPC_146

13. polyribonucleotide:phosphate adenylyltransferase, EC 2.7.7.8
   A 3'-phosphopolynucleotide + phosphate ⇌ A 3'-phosphopolynucleotide + ADP  (intracellular)
   Genes: MPC_146

14. ATP:polynucleotide adenylyltransferase, EC 2.7.7.19, 2.7.7.48, 2.7.7.6
   ATP + A 3'-phosphopolynucleotide ⇌ diphosphate(3-) + A 3'-phosphopolynucleotide  (intracellular)
   Genes: MPC_016 or MPC_252 or MPC_271 or MPC_272

15. GTP:RNA guanylyltransferase (DNA-directed), EC 2.7.7.48, 2.7.7.6
   A 3'-phosphopolynucleotide + GTP ⇌ diphosphate(3-) + A 3'-phosphopolynucleotide  (intracellular)
   Genes: MPC_016 or MPC_252 or MPC_271 or MPC_272

16. ATP:GDP phosphotransferase, EC 2.7.4.6, 2.7.4.8
   H(+) + GTP + ADP ⇌ ATP + GDP(2-)  (intracellular)
   Genes: MPC_442

17. ATP:D-ribose-5-phosphate diphosphotransferase, EC 2.7.6.1
   H(+) + AMP + 5-phosphoribosyl diphosphate ⇌ ATP + D-ribose 5-phosphate  (intracellular)
   Genes: MPC_084

18. ATP:AMP phosphotransferase, EC 2.7.4.3
   AMP + ATP ⇌ 2 ADP  (intracellular)
   Genes: MPC_370

19. ATP:ADP phosphatransferase, EC 2.4.2.12, 2.7.4.6, 3.6.4.10
   ATP + ADP ⇌ ATP + ADP  (intracellular)
   Genes: MPC_442

Genes: MPC_442, MPC_084, MPC_290, MPC_291, MPC_146, MPC_016, MPC_252, MPC_271, MPC_272, MPC_032, MPC_099, MPC_173, MPC_286, MPC_325, MPC_369, MPC_444, MPC_448, MPC_460, MPC_370